Valine, leucine and isoleucine degradation in Staphylococcus condimenti
Subsystem of 70255.0 (lanl/friendlyNets), a genome-scale metabolic model of Staphylococcus condimenti. It holds 13 reactions and 6 genes.
The model file names no subsystems; reactions are grouped by the subsystem or pathway that their identifiers have in BiGG, VMH, KEGG or MetaCyc, so a group may be only a fragment of its pathway.

- Dihydrolipoamide + Isobutyryl-CoA <=> CoA + S-(2-Methylpropionyl)-dihydrolipoamide in the cytosol. 2-methylpropanoyl-CoA:enzyme N6-(dihydrolipoyl)lysine S-(2-methylpropanoyl)transferase (EC 2.3.1.168), encoded by EL167_RS06690 [WP_047131021.1].
- Lipoamide + 2-Methyl-1-hydroxypropyl-TPP <=> TPP + S-(2-Methylpropionyl)-dihydrolipoamide in the cytosol. rxn07431 (EC 1.2.4.4), encoded by EL167_RS06685 [WP_047131020.1] and EL167_RS06680 [WP_047131019.1].
- 3MOP + TPP + H+ => 2-Methyl-1-hydroxybutyl-TPP + CO2 in the cytosol. rxn07434 (EC 1.2.4.4), encoded by EL167_RS06685 [WP_047131020.1] and EL167_RS06680 [WP_047131019.1].
- Lipoamide + 2-Methyl-1-hydroxybutyl-TPP <=> S-(2-Methylbutanoyl)-dihydrolipoamide-E + TPP in the cytosol. rxn07435 (EC 1.2.4.4), encoded by EL167_RS06685 [WP_047131020.1] and EL167_RS06680 [WP_047131019.1].
- 3-Methyl-1-hydroxybutyl-TPP + Lipoamide <=> S-(3-Methylbutanoyl)-dihydrolipoamide-E + TPP in the cytosol. rxn07433 (EC 1.2.4.4), encoded by EL167_RS06685 [WP_047131020.1] and EL167_RS06680 [WP_047131019.1].
- TPP + H+ + 3-Methyl-2-oxobutanoate => CO2 + 2-Methyl-1-hydroxypropyl-TPP in the cytosol. rxn07430 (EC 1.2.4.4), encoded by EL167_RS06685 [WP_047131020.1] and EL167_RS06680 [WP_047131019.1].
- TPP + H+ + 4MOP => CO2 + 3-Methyl-1-hydroxybutyl-TPP in the cytosol. rxn07432 (EC 1.2.4.4), encoded by EL167_RS06685 [WP_047131020.1] and EL167_RS06680 [WP_047131019.1].
- Isovaleryl-CoA + Dihydrolipoamide <=> CoA + S-(3-Methylbutanoyl)-dihydrolipoamide-E in the cytosol. 3-methylbutanoyl-CoA:enzyme N6-(dihydrolipoyl)lysine S-(3-methylbutanoyl)transferase (EC 2.3.1.168), encoded by EL167_RS06690 [WP_047131021.1].
- 2-Methylbutyryl-CoA + Dihydrolipoamide <=> CoA + S-(2-Methylbutanoyl)-dihydrolipoamide-E in the cytosol. (S)-2-methylbutanoyl-CoA:enzyme N6-(dihydrolipoyl)lysine S-(2-methylbutanoyl)transferase (EC 2.3.1.168), encoded by EL167_RS06690 [WP_047131021.1].
- L-Isoleucine + 2-Oxoglutarate <=> L-Glutamate + 3MOP in the cytosol. L-Isoleucine:2-oxoglutarate aminotransferase (EC 2.6.1.42), encoded by EL167_RS11525 [WP_047131401.1].
- L-Valine + 2-Oxoglutarate <=> L-Glutamate + 3-Methyl-2-oxobutanoate in the cytosol. L-Valine:2-oxoglutarate aminotransferase (EC 2.6.1.42, 2.6.1.6), encoded by EL167_RS11525 [WP_047131401.1].
- 2-Oxoglutarate + L-Leucine <=> 4MOP + L-Glutamate in the cytosol. L-Leucine:2-oxoglutarate aminotransferase (EC 2.6.1.42, 2.6.1.6, 2.6.1.67), encoded by EL167_RS11525 [WP_047131401.1].
- Acetyl-CoA + Propionyl-CoA <=> 2-Methylacetoacetyl-CoA + CoA in the cytosol. acetyl-CoA:propanoyl-CoA 2-C-acetyltransferase (EC 2.3.1.16, 2.3.1.9), encoded by EL167_RS02905 [WP_047131524.1] or EL167_RS00360 [WP_047132045.1].